# Cardiolipin Biosynthesis CL(a-15:0/i-19:0/i-22:0/25:0) (SMP0470280)

Organism: Homo sapiens
Category: Metabolite Pathway / Metabolic

## Reactions among these elements
1. Dihydroxyacetone phosphate + NADH => Glycerol 3-phosphate + NAD; catalyst: Glycerol-3-phosphate dehydrogenase [NAD(+)], cytoplasmic (GPD1)

## Proteins
Glycerol-3-phosphate dehydrogenase [NAD(+)], cytoplasmic (GPD1, P21695); 1-Acyl-sn-glycerol-3-phosphate acyltransferase epsilon (AGPAT5, Q9NUQ2); Phosphatidate cytidylyltransferase 2 (CDS2, O95674); CDP-diacylglycerol--glycerol-3-phosphate 3-phosphatidyltransferase, mitochondrial (PGS1, Q32NB8); Phosphatidylglycerophosphatase and protein-tyrosine phosphatase 1 (PTPMT1, Q8WUK0); Cardiolipin synthase (CRLS1, Q9UJA2); Glycerol-3-phosphate acyltransferase

## Genes in the diagram
GPAM

## Metabolites
Anteisopentadecanoyl-CoA; CDP-DG(a-15:0/i-19:0); Coenzyme A; Cytidine monophosphate; Cytidine triphosphate; Dihydroxyacetone phosphate; Glycerol 3-phosphate; Hydrogen Ion; Isononadecanoyl-CoA; NAD; NADH; PG(16:0/16:0); Phosphate; Pyrophosphate; Water

## Description
Cardiolipin (CL) is an important component of the inner mitochondrial membrane where it constitutes about 20% of the total lipid composition. It is essential for the optimal function of numerous enzymes that are involved in mitochondrial energy metabolism (Wikipedia). Cardiolipin biosynthesis occurs mainly in the mitochondria, but there also exists an alternative synthesis route for CDP-diacylglycerol that takes place in the endoplasmic reticulum. This second route may supplement this pathway. All membrane-localized enzymes are coloured dark green in the image. First, dihydroxyacetone phosphate (or glycerone phosphate) from glycolysis is used by the cytosolic enzyme glycerol-3-phosphate dehydrogenase [NAD(+)] to synthesize sn-glycerol 3-phosphate. Second, the mitochondrial outer membrane enzyme glycerol-3-phosphate acyltransferase esterifies an acyl-group to the sn-1 position of sn-glycerol 3-phosphate to form 1-acyl-sn-glycerol 3-phosphate (lysophosphatidic acid or LPA). Third, the enzyme 1-acyl-sn-glycerol-3-phosphate acyltransferase converts LPA into phosphatidic acid (PA or 1,2-diacyl-sn-glycerol 3-phosphate) by esterifying an acyl-group to the sn-2 position of the glycerol backbone. PA is then transferred to the inner mitochondrial membrane to continue cardiolipin synthesis. Fourth, magnesium-dependent phosphatidate cytidylyltransferase catalyzes the conversion of PA into CDP-diacylglycerol. Fifth, CDP-diacylglycerol--glycerol-3-phosphate 3-phosphatidyltransferase synthesizes phosphatidylglycerophosphate (PGP). Sixth, phosphatidylglycerophosphatase and protein-tyrosine phosphatase dephosphorylates PGP to form phosphatidylglycerol (PG). Last, cardiolipin synthase catalyzes the synthesis of cardiolipin by transferring a phosphatidyl group from a second CDP-diacylglycerol to PG. It requires a divalent metal cation cofactor.

## References
PMID 16678169, PMID 21173190, PMID 22409430, PMID 16460752, PMID 24549054, PMID 7772607, PMID 14702039, PMID 17974005